Organism: Saccharomyces cerevisiae S288C
Source: YMDB

## Proteins
Probable 1-acyl-sn-glycerol-3-phosphate acyltransferase (SLC1, YDL052C, P33333); Glycerol-3-phosphate O-acyltransferase 1 (GPT1, YBL011W, P32784); Glycerol-3-phosphate O-acyltransferase 2 (GPT2, YKR067W, P36148); Lysophospholipid acyltransferase (ALE1, YOR175C, Q08548); CDP-diacylglycerol--glycerol-3-phosphate 3-phosphatidyltransferase (PGS1, YCL004W, P25578); Phosphatidate cytidylyltransferase (CDS1, YBR029C, P38221); Cardiolipin synthase (CRD1, YDL142C, Q07560); Lipase 5 (TGL5, YOR081C, Q12043); Lipase 4 (TGL4, YKR089C, P36165); Phosphatidylglycerophosphatase GEP4, mitochondrial (GEP4, YHR100C, P38812); Taz1p (N1NWI7); Cld1p (N1P9W4); Mitochondrial distribution and morphology protein 35 (MDM35, YKL053C-A, O60200); Mitochondrial distribution and morphology protein 10 (MDM10, YAL010C, P18409); Maintenance of mitochondrial morphology protein 1 (MMM1, YLL006W, P41800); Mitochondrial distribution and morphology protein 34 (MDM34, YGL219C, P53083); Phosphatidate cytidylyltransferase, mitochondrial (TAM41, YGR046W, P53230); Protein UPS1, mitochondrial (UPS1, YLR193C, Q05776); Lysophosphatidic acid:oleoyl-CoA acyltransferase 1 (LOA1, YPR139C, Q06508); Mitochondrial distribution and morphology protein 12 (MDM12, YOL009C, Q92328)

## Metabolites
Coenzyme A; Glycerol 3-phosphate; Pyrophosphate; LPA(16:0/0:0); Cytidine triphosphate; Palmityl-CoA; Dihydroxyacetone phosphate; Cytidine monophosphate; NADPH; NADP; hexadec-2-enoyl-CoA; palmitoyl-CoA; hydron; water; phosphate; PA(16:0/16:1(9Z)); CL(10:0/14:0/18:0/20:1(13Z)); 1-MLCL(0:0/10:0/14:0/18:0); 2-MLCL(10:0/14:0/18:0/0:0); CDP-DG(10:0/14:0); CDP-DG(18:0/20:1(13Z)); PA(10:0/14:0); PGP(16:0/16:0); PG(16:0/16:0); Glycerone phosphate

## Reactions of these enzymes among the pathway's metabolites
1. PA(10:0/14:0) + Hydrogen Ion + Cytidine triphosphate => Pyrophosphate + CDP-DG(10:0/14:0); enzyme: Phosphatidate cytidylyltransferase (CDS1), Phosphatidate cytidylyltransferase, mitochondrial (TAM41)
2. CDP-DG(10:0/14:0) + Glycerol 3-phosphate => PGP(16:0/16:0) + Hydrogen Ion + Cytidine monophosphate; enzyme: CDP-diacylglycerol--glycerol-3-phosphate 3-phosphatidyltransferase (PGS1)
3. PGP(16:0/16:0) + water => phosphate + PG(16:0/16:0); enzyme: Phosphatidylglycerophosphatase GEP4, mitochondrial (GEP4)
4. PG(16:0/16:0) + CDP-DG(18:0/20:1(13Z)) => Cytidine monophosphate + Hydrogen Ion + CL(10:0/14:0/18:0/20:1(13Z)); enzyme: Cardiolipin synthase (CRD1)
5. CL(10:0/14:0/18:0/20:1(13Z)) => 1-MLCL(0:0/10:0/14:0/18:0); enzyme: Cld1p (N1P9W4)
6. 2-MLCL(10:0/14:0/18:0/0:0) => CL(10:0/14:0/18:0/20:1(13Z)); enzyme: Taz1p (N1NWI7)

Pathway: Cardiolipin Biosynthesis CL(10:0/14:0/18:0/20:1(13Z)) (PW004136)